Fructose and mannose metabolism in an organism or community that the file does not name
Subsystem of BF_LR (itsamit/BovineGut), a genome-scale metabolic model of an organism or community that the file does not name. It holds 17 reactions and 21 genes.
The model file names no subsystems; reactions are grouped by the subsystem or pathway that their identifiers have in BiGG, VMH, KEGG or MetaCyc, so a group may be only a fragment of its pathway.

1. GDP mannose 4 6 hydro lyase GDP 4 dehydro 6 deoxy D mannose forming, EC 4.2.1.47
   GDP-mannose => GDP-4-dehydro-D-rhamnose + H2O  (c0bf)
   Genes: fig|6666666.1032887.peg.2072

2. GDP-L-fucose:NADP+ 4-oxidoreductase (3,5-epimerizing), EC 1.1.1.271
   GDP-L-fucose + NADP <=> NADPH + H+ + GDP-4-dehydro-D-rhamnose  (c0bf)
   Genes: fig|6666666.1032887.peg.2071

3. ATP:D-fructose-1-phosphate 6-phosphotransferase, EC 2.7.1.56
   ATP + D-fructose-1-phosphate <=> ADP + H+ + D-fructose-1,6-bisphosphate  (c0bf)
   Genes: ((fig|6666666.1032887.peg.599) and unknown gene) or fig|6666666.1032887.peg.824

4. D allulose 6 phosphate 3 epimerase, EC 5.1.3.-
   Allulose 6-phosphate <=> H+ + D-fructose-6-phosphate  (c0bf)
   Genes: fig|6666666.1032887.peg.2914

5. ATP:6-deoxy-L-galactose 1-phosphotransferase, EC 2.7.1.52
   L-Fucose + ATP <=> L-Fucose 1-phosphate + ADP + H+  (c0bf)
   Genes: fig|6666666.1032887.peg.599

6. D-Fructose 1-phosphate D-glyceraldehyde-3-phosphate-lyase, EC 4.1.2.13
   D-fructose-1-phosphate <=> D-Glyceraldehyde + Glycerone-phosphate  (c0bf)
   Genes: fig|6666666.1032887.peg.2882 or fig|6666666.1032887.peg.2566

7. L-Rhamnulose-1-phosphate lactaldehyde-lyase, EC 4.1.2.19
   L-Rhamnulose 1-phosphate <=> Glycerone-phosphate + L-Lactaldehyde  (c0bf)
   Genes: fig|6666666.1032887.peg.519 or fig|6666666.1032887.peg.1996

8. L-Rhamnose ketol-isomerase, EC 5.3.1.14
   L-Rhamnose <=> L-Rhamnulose  (c0bf)
   Genes: fig|6666666.1032887.peg.517 or fig|6666666.1032887.peg.517

9. ATP:L-rhamnulose 1-phosphotransferase, EC 2.7.1.5
   L-Rhamnulose + ATP <=> L-Rhamnulose 1-phosphate + ADP + H+  (c0bf)
   Genes: fig|6666666.1032887.peg.516

10. D-Mannose 6-phosphate 1,6-phosphomutase, EC 5.4.2.8
   D-mannose-6-phosphate <=> D-Mannose1-phosphate  (c0bf)
   Genes: fig|6666666.1032887.peg.2827

11. ATP:6-deoxy-L-galactose 1-phosphotransferase, EC 2.7.1.52
   L-Fucose + ATP <=> L-Fucose 1-phosphate + ADP + H+  (c0lr)
   Genes: fig|6666666.1104740.peg.1695

12. ATP:D-fructose 1-phosphotransferase, EC 2.7.1.3
   D-Fructose + ATP <=> ADP + H+ + D-fructose-1-phosphate  (c0lr)
   Genes: fig|6666666.1104740.peg.2191

13. ATP:D-fructose-1-phosphate 6-phosphotransferase, EC 2.7.1.56
   ATP + D-fructose-1-phosphate <=> ADP + H+ + D-fructose-1,6-bisphosphate  (c0lr)
   Genes: ((fig|6666666.1104740.peg.1695) and unknown gene) or fig|6666666.1104740.peg.1929

14. D-Fructose 1-phosphate D-glyceraldehyde-3-phosphate-lyase, EC 4.1.2.13
   D-fructose-1-phosphate <=> Glycerone-phosphate + D-Glyceraldehyde  (c0lr)
   Genes: fig|6666666.1104740.peg.971

15. L-Rhamnulose-1-phosphate lactaldehyde-lyase, EC 4.1.2.19
   L-Rhamnulose 1-phosphate <=> L-Lactaldehyde + Glycerone-phosphate  (c0lr)
   Genes: fig|6666666.1104740.peg.1553

16. ATP:D-glyceraldehyde 3-phosphotransferase, EC 2.7.1.28
   D-Glyceraldehyde + ATP <=> Glyceraldehyde3-phosphate + ADP + H+  (c0lr)
   Genes: fig|6666666.1104740.peg.2130 or fig|6666666.1104740.peg.718 or fig|6666666.1104740.peg.1442

17. D-Mannose 6-phosphate 1,6-phosphomutase, EC 5.4.2.8
   D-mannose-6-phosphate <=> D-Mannose1-phosphate  (c0lr)
   Genes: fig|6666666.1104740.peg.2071